P3_F8 (Mvgnu/glyclact): Transport, solvent extrusion
Organism: an organism or community that the file does not name
15 reactions and 11 genes.
The model file names no subsystems; reactions are grouped by the subsystem or pathway that their identifiers have in BiGG, VMH, KEGG or MetaCyc, so a group may be only a fragment of its pathway.

- Ampicillin [periplasm] + H+ [periplasm] -> Ampicillin [extracellular space] + H+ [cytosol]. Ampicilin  transport out via proton antiport TtgABC system  periplasmexternal, encoded by (PALJNNCD_01188 and PALJNNCD_01190) or (PALJNNCD_01674 and PALJNNCD_01675 and PALJNNCD_01676).
- Chloramphenicol [cytosol] + H+ [periplasm] -> Chloramphenicol [extracellular space] + H+ [cytosol]. Chloramphenicol extrusion, encoded by (PALJNNCD_01188 and PALJNNCD_01190) or (PALJNNCD_01674 and PALJNNCD_01675 and PALJNNCD_01676).
- Formaldehyde [cytosol] + H+ [periplasm] -> Formaldehyde [extracellular space] + H+ [cytosol]. Formaldehyde extrusion pump, encoded by PALJNNCD_00108 and PALJNNCD_02985 and PALJNNCD_02986.
- Formaldehyde [cytosol] + H+ [periplasm] -> Formaldehyde [periplasm] + H+ [cytosol]. Formaldehyde extrusion  pp, encoded by PALJNNCD_02964 or PALJNNCD_03410.
- H+ [periplasm] + Indole [cytosol] -> H+ [cytosol] + Indole [extracellular space]. Indole transport out via proton antiport  cytosolexternal, encoded by (PALJNNCD_01188 and PALJNNCD_01190) or (PALJNNCD_01674 and PALJNNCD_01675 and PALJNNCD_01676).
- H+ [periplasm] + Indole [periplasm] -> H+ [cytosol] + Indole [extracellular space]. Indole transport out via proton antiport  periplasmexternal, encoded by (PALJNNCD_01188 and PALJNNCD_01190) or (PALJNNCD_01674 and PALJNNCD_01675 and PALJNNCD_01676).
- H+ [periplasm] + M-Xylene [cytosol] -> H+ [cytosol] + M-Xylene [extracellular space]. M xylene  transport out via proton antiport  cytosolexternal, encoded by (PALJNNCD_01188 and PALJNNCD_01190) or (PALJNNCD_01674 and PALJNNCD_01675 and PALJNNCD_01676).
- H+ [periplasm] + M-Xylene [periplasm] -> H+ [cytosol] + M-Xylene [extracellular space]. M xylene transport out via proton antiport  periplasmexternal, encoded by (PALJNNCD_01188 and PALJNNCD_01190) or (PALJNNCD_01674 and PALJNNCD_01675 and PALJNNCD_01676).
- H+ [periplasm] + P-methyltoluene [cytosol] -> H+ [cytosol] + P-methyltoluene [extracellular space]. P xylene  transport out via proton antiport  cytosolexternal, encoded by (PALJNNCD_01188 and PALJNNCD_01190) or (PALJNNCD_01674 and PALJNNCD_01675 and PALJNNCD_01676).
- H+ [periplasm] + P-methyltoluene [periplasm] -> H+ [cytosol] + P-methyltoluene [extracellular space]. P xylene transport out via proton antiport  periplasmexternal, encoded by (PALJNNCD_01188 and PALJNNCD_01190) or (PALJNNCD_01674 and PALJNNCD_01675 and PALJNNCD_01676).
- H+ [periplasm] + Toluene [cytosol] -> H+ [cytosol] + Toluene [extracellular space]. Toluene  transport out via proton antiport  cytosolexternal, encoded by (PALJNNCD_01188 and PALJNNCD_01190) or (PALJNNCD_01674 and PALJNNCD_01675 and PALJNNCD_01676).
- H+ [periplasm] + Toluene [cytosol] -> H+ [cytosol] + Toluene [periplasm]. Toluene  transport out via proton antiport  cytosolperiplasm, encoded by PALJNNCD_01330.
- H+ [periplasm] + Toluene [periplasm] -> H+ [cytosol] + Toluene [extracellular space]. Toluene transport out via proton antiport  periplasmexternal, encoded by (PALJNNCD_01188 and PALJNNCD_01190) or (PALJNNCD_01674 and PALJNNCD_01675 and PALJNNCD_01676).
- H+ [periplasm] + Tetracycline [cytosol] -> H+ [cytosol] + Tetracycline [extracellular space]. Tetracycline transport via TtgABC  system, encoded by (PALJNNCD_01188 and PALJNNCD_01190) or (PALJNNCD_01674 and PALJNNCD_01675 and PALJNNCD_01676).
- H+ [periplasm] + Tetracycline [cytosol] -> H+ [cytosol] + Tetracycline [periplasm]. Tetracycline Efflux  MSF, encoded by PALJNNCD_01330.